EMBL GEMs Propionibacterium namnetense NTS 31307302: Nucleotide Metabolism
Organism: Propionibacterium namnetense NTS 31307302
4 reactions and 4 genes.
The model file names no subsystems; reactions are grouped by the subsystem or pathway that their identifiers have in BiGG, VMH, KEGG or MetaCyc, so a group may be only a fragment of its pathway.

reaction | equation | compartment | EC | gene rule | PMID
Adenylate kinase (Inorganic triphosphate) | AMP + Inorganic triphosphate ⇌ ADP + Diphosphate | cytosol | 2.7.4.3 | WP_002549926.1 | -
CMP deaminase | CMP + H+ + H2O → Ammonium + UMP | cytosol | 3.5.4.12 | WP_063811672.1 | -
CTP synthase  NH3 | ATP + Ammonium + UTP → ADP + CTP + 2 H+ + Phosphate | cytosol | 6.3.4.2 | WP_063811291.1 | -
5-Methylcytosine aminohydrolase | H+ + H2O + 5-Methylcytosine ⇌ Ammonium + Thymine | cytosol | 3.5.4.1 | WP_002549172.1 | -

Genes: WP_002549926.1, WP_063811672.1, WP_063811291.1, WP_002549172.1